Nitrogen metabolism in an organism or community that the file does not name
Subsystem of PS_DRAM_gapfilled_D-Glucose (NJPBioInfoProjects/bf768_final_project_psimiae_database), a genome-scale metabolic model of an organism or community that the file does not name. It holds 5 reactions and 5 genes.
The model file names no subsystems; reactions are grouped by the subsystem or pathway that their identifiers have in BiGG, VMH, KEGG or MetaCyc, so a group may be only a fragment of its pathway.

reaction | equation | compartment | EC | gene rule | PMID
carbonate hydro-lyase (carbon-dioxide-forming) | H+ + H2CO3 ⇌ H2O + CO2 | cytosol | 4.2.1.1 | GCF_000698265.1_ASM69826v1_genomic.fna_assembly_NZ_CP007637.1_1447_CDS and GCF_000698265.1_ASM69826v1_genomic.fna_assembly_NZ_CP007637.1_651_CDS and GCF_000698265.1_ASM69826v1_genomic.fna_assembly_NZ_CP007637.1_56_CDS | -
carbamate hydro-lyase | 2 H+ + Carbamate → CO2 + NH3 | cytosol | 4.2.1.104, 3.5.1.110 | - | -
Allantoin amidohydrolase | H2O + Allantoin ⇌ Allantoate | cytosol | 3.5.2.5 | GCF_000698265.1_ASM69826v1_genomic.fna_assembly_NZ_CP007637.1_3833_CDS | -
nitric oxide, NAD(P)H2:oxygen oxidoreductase | NADH + 2 O2 + 2 NO → NAD + H+ + 2 Nitrate | cytosol | 1.14.12.17 | GCF_000698265.1_ASM69826v1_genomic.fna_assembly_NZ_CP007637.1_4616_CDS | -
nitric oxide, NADPH2:oxygen oxidoreductase | NADPH + 2 O2 + 2 NO → NADP + H+ + 2 Nitrate | cytosol | 1.14.12.17 | GCF_000698265.1_ASM69826v1_genomic.fna_assembly_NZ_CP007637.1_4616_CDS | -